One subsystem of AGORA2 Escherichia coli EC302 04, a genome-scale metabolic model of Escherichia coli EC302 04, version 2.01: 5 reactions and 7 genes.

1. 6-phospho-3-hexuloisomerase, EC 5.3.1.27
   D-arabino-6-Phospho-hex-3-ulose <=> D-Fructose 6-phosphate  (cytosol)
   Genes: WP_001149573.1 or C381_RS16045

2. alpha,beta-Dihydroxyethyl-TPP:formaldehyde glycolaldehydetransferase
   alpha,beta-Dihydroxyethyl-ThDP + formaldehyde <=> glycerone + H+ + Thiamine diphosphate  (cytosol)
   Genes: WP_000006831.1

3. D-Xylulose-5-phosphate:formaldehyde glycolaldehydetransferase
   formaldehyde + D-xylulose 5-phosphate(2-) <=> glycerone + Glyceraldehyde 3-phosphate  (cytosol)
   Genes: WP_000006831.1

4. formaldehyde dehydrogenase, EC 1.1.1, 1.1.1.284
   hydroxymethylglutathione + NAD+ <=> S-formylglutathionate(1-) + H+ + NADH  (cytosol)
   Genes: C381_RS26115 or C381_RS18930 or C381_RS26085 or WP_000842102.1

5. S-(hydroxymethyl)glutathione:NADP+ oxidoreductase, EC 1.1.1.284
   S-(hydroxymethyl)glutathione(1-) + NADP+ <=> S-formylglutathionate(1-) + H+ + NADPH  (cytosol)
   Genes: WP_000842102.1 or C381_RS26085 or C381_RS26115 or C381_RS18930

Subsystem: Methane metabolism